A KEGG organism pathway
Organism: Pseudoalteromonas sp. CF6-2 (Prokaryotes > Bacteria > other Gammaproteobacteria > Pseudoalteromonas)
The steps and any description are KEGG's general ones. This genome's genes are matched to them by orthology.
Only part of this genome's gene assignments is listed here.

## Reaction sequence 1
Step 1: Phosphoenolpyruvate + CO2 => Oxaloacetate. Orthophosphate + Oxaloacetate <=> H2O + Phosphoenolpyruvate + CO2 (R00345, EC 4.1.1.31). Catalysed by phosphoenolpyruvate carboxylase: ppc (L3Q70_17735).
Step 2: Oxaloacetate => (S)-Malate. (S)-Malate + NAD+ <=> Oxaloacetate + NADH + H+ (R00342, EC 1.1.1.37). Catalysed by malate dehydrogenase: mdh (L3Q70_02715).

## Reaction sequence 2 (genes listed for only part of it)
Step 1: CO2 + D-Ribulose 1,5-bisphosphate => 3-Phospho-D-glycerate. Reaction R00024.
Step 2: 3-Phospho-D-glycerate => 3-Phospho-D-glyceroyl phosphate. Reaction R01512.
Step 3: 3-Phospho-D-glyceroyl phosphate => D-Glyceraldehyde 3-phosphate. Reaction R01061 or R01063.
Step 4: D-Glyceraldehyde 3-phosphate <=> Glycerone phosphate (R01015, EC 5.3.1.1). Catalysed by triosephosphate isomerase (TIM): tpiA (L3Q70_05830).
Step 5: D-Glyceraldehyde 3-phosphate + Glycerone phosphate => D-Fructose 1,6-bisphosphate. D-Fructose 1,6-bisphosphate <=> Glycerone phosphate + D-Glyceraldehyde 3-phosphate (R01068, EC 4.1.2.13). Catalysed by fructose-bisphosphate aldolase, class II: fba (L3Q70_12985).
Step 6: D-Fructose 1,6-bisphosphate => D-Fructose 6-phosphate. Reaction R00762.
Step 7: D-Fructose 6-phosphate + D-Glyceraldehyde 3-phosphate <=> D-Erythrose 4-phosphate + D-Xylulose 5-phosphate (R01067, EC 2.2.1.1). Catalysed by transketolase: tkt (L3Q70_13175), tkt (L3Q70_16410).
Step 8: D-Erythrose 4-phosphate + Glycerone phosphate => Sedoheptulose 1,7-bisphosphate. Sedoheptulose 1,7-bisphosphate <=> Glycerone phosphate + D-Erythrose 4-phosphate (R01829, EC 4.1.2.13). Catalysed by fructose-bisphosphate aldolase, class II: fba.
Step 9: From the product of step 7: D-Erythrose 4-phosphate + D-Fructose 6-phosphate => Sedoheptulose 7-phosphate + D-Glyceraldehyde 3-phosphate. Sedoheptulose 7-phosphate + D-Glyceraldehyde 3-phosphate <=> D-Erythrose 4-phosphate + D-Fructose 6-phosphate (R08575, EC 2.2.1.2). Catalysed by transaldolase: tal (L3Q70_03780), tal (L3Q70_16405).
Step 10: From the product of step 8: Sedoheptulose 1,7-bisphosphate => Sedoheptulose 7-phosphate. Reaction R01845.
Step 11: Sedoheptulose 7-phosphate + D-Glyceraldehyde 3-phosphate <=> D-Ribose 5-phosphate + D-Xylulose 5-phosphate (R01641, EC 2.2.1.1). Catalysed by transketolase: tkt.
Step 12: D-Ribose 5-phosphate <=> D-Ribulose 5-phosphate (R01056, EC 5.3.1.6). Catalysed by ribose 5-phosphate isomerase A: rpiA (L3Q70_03805).
Step 13: From the product of step 11: D-Xylulose 5-phosphate => D-Ribulose 5-phosphate. D-Ribulose 5-phosphate <=> D-Xylulose 5-phosphate (R01529, EC 5.1.3.1). Catalysed by ribulose-phosphate 3-epimerase: rpe (L3Q70_02050).
Step 14: D-Ribulose 5-phosphate => D-Ribulose 1,5-bisphosphate. Reaction R01523.

Name of this pathway: Carbon fixation in photosynthetic organisms - Pseudoalteromonas sp. CF6-2
KEGG pathway pscf00710
Class: Metabolism > Energy metabolism

## Modules complete in this genome
- CAM (Crassulacean acid metabolism), dark (M00168)
